A KEGG organism pathway
Organism: Arthrobacter sp. ATA002 (Prokaryotes > Bacteria > Actinomycetota > Arthrobacter)
Derived from the reference map by orthology, which does not show that the pathway is active here.
Only part of this genome's gene assignments is listed here.

Reactions:
- Sedoheptulose 7-phosphate <=> D-glycero-beta-D-manno-Heptose 7-phosphate (R05645, EC 5.3.1.28). Catalysed by D-sedoheptulose 7-phosphate isomerase: OL239_01470.
- dTDP-glucose => dTDP-4-oxo-6-deoxy-D-glucose. dTDP-glucose <=> dTDP-4-oxo-6-deoxy-D-glucose + H2O (R06513, EC 4.2.1.46). Catalysed by dTDP-glucose 4,6-dehydratase: rfbB (OL239_06865).
- Sedoheptulose 7-phosphate <=> D-glycero-alpha-D-manno-Heptose 7-phosphate (R09769, EC 5.3.1.28). Catalysed by D-sedoheptulose 7-phosphate isomerase: OL239_01470.
- UDP-N-acetyl-alpha-D-glucosamine <=> UDP-N-acetyl-D-mannosamine (R00420, EC 5.1.3.14). Catalysed by UDP-N-acetylglucosamine 2-epimerase (non-hydrolysing): wecB (OL239_07205).
- D-Mannose 1-phosphate <=> GDP-mannose. GTP + D-Mannose 1-phosphate <=> Diphosphate + GDP-mannose (R00885, EC 2.7.7.13). Catalysed by mannose-1-phosphate guanylyltransferase: OL239_15540.
- D-Glucose 1-phosphate <=> UDP-glucose. UTP + D-Glucose 1-phosphate <=> Diphosphate + UDP-glucose (R00289, EC 2.7.7.9). Catalysed by UTP--glucose-1-phosphate uridylyltransferase: galU (OL239_05190).

Name of this pathway: O-Antigen nucleotide sugar biosynthesis - Arthrobacter sp. ATA002
KEGG pathway arta00541
Class: Metabolism > Glycan biosynthesis and metabolism

Modules complete in this genome:
- UDP-ManNAcA biosynthesis, UDP-GlcNAc => UDP-ManNAcA (M01014)
